One subsystem of iCN718 strain model 557600.4, a genome-scale metabolic model of Acinetobacter baumannii strain 557600.4: 3 reactions.

reaction | equation | compartment | EC | gene rule | PMID
L asparagine reversible transport via proton symport | L-Asparagine [extracellular space] + H+ [extracellular space] => L-Asparagine [cytosol] + H+ [cytosol] | several | - | - | -
L-asparagine transport via ABC system | L-Asparagine [extracellular space] + ATP C10H12N5O13P3 [cytosol] + H2O [cytosol] => ADP C10H12N5O10P2 [cytosol] + L-Asparagine [cytosol] + H+ [cytosol] + Phosphate [cytosol] | several | - | - | -
L-asparagine transport in via sodium symport | L-Asparagine [extracellular space] + Sodium [extracellular space] => L-Asparagine [cytosol] + Sodium [cytosol] | several | - | - | -

Subsystem: ASN transport